blankName (saracardoso/Metabolic_Models): Transport reactions (part 17 of 21)
Organism: Homo sapiens
4034 reactions and 586 genes.

3213. Core7 (Mucin O-Glycan) Export (MAR11326)
   core 7 [Golgi apparatus] -> core 7 [extracellular]
   Evidence: PMID 25901891 Closed in the default model.

3214. Core8 (Mucin O-Glycan) Export (MAR11327)
   core 8 [Golgi apparatus] -> core 8 [extracellular]
   Evidence: PMID 25901891 Closed in the default model.

3215. Dst_Antigen (Mucin O-Glycan) Export (MAR11328)
   disialyl-T antigen [Golgi apparatus] -> disialyl-T antigen [extracellular]
   Evidence: PMID 25901891

3216. De-Fuc Form of Pa6 (W/O Peptide Linkage) Transport, Lysosome to Extracellular (MAR11334)
   de-Fuc form of PA6 (wo peptide linkage) [extracellular] -> de-Fuc form of PA6 (wo peptide linkage) [cytosol]
   Evidence: PMID 25901891 Closed in the default model.

3217. Stn_Antigen (Mucin O-Glycan) Export (MAR11335)
   sialyl-Tn antigen [Golgi apparatus] -> sialyl-Tn antigen [extracellular]
   Evidence: PMID 25901891

3218. Transport of F1Alpha, Lysosomal (MAR11354), EC 6.2.1.2
   F1alpha [extracellular] <-> F1alpha [lysosome]

3219. Transport of F1Alpha, Golgi Apparatus (MAR11355)
   F1alpha [extracellular] <-> F1alpha [Golgi apparatus]

3220. MAR08259
   F1alpha [Golgi apparatus] -> F1alpha [lysosome] Closed in the default model.

3221. Transport of gncore  1, Golgi Apparatus (MAR11356)
   glcnac-alpha-1,4-core 1 [Golgi apparatus] -> glcnac-alpha-1,4-core 1 [cytosol] Closed in the default model.

3222. Extracellular Transport of gncore  1 (MAR11298)
   glcnac-alpha-1,4-core 1 [cytosol] -> glcnac-alpha-1,4-core 1 [extracellular] Closed in the default model.

3223. Transport of 3-(4-Hydroxyphenyl)Lactate, Mitochondrial (MAR11357)
   4-hydroxyphenyllactate [cytosol] + H+ [cytosol] -> H+ [mitochondria] + 4-hydroxyphenyllactate [mitochondria] Closed in the default model.

3224. Transport of 3-Hydroxy-Isobutyrate, Mitochondrial (MAR11358)
   3-hydroxyisobutyrate [mitochondria] -> 3-hydroxyisobutyrate [cytosol]

3225. Transport of 3-Hydroxy-2-Methylpropanoate, Diffusion (MAR09969), EC 3.1.1.4
   3-hydroxyisobutyrate [cytosol] <-> 3-hydroxyisobutyrate [extracellular]

3226. Transport of 3-Hydroxypropionate, Mitochondrial (MAR11359)
   hydracrylate [cytosol] <-> hydracrylate [mitochondria]

3227. Transport of N-Acetyl-L-Glutamate, Mitochondrial (MAR11360), EC 6.2.1.2
   N-acetyl-L-glutamate [cytosol] -> N-acetyl-L-glutamate [mitochondria] Closed in the default model.

3228. Transport of L-Homoserine, Mitochondrial (MAR11362)
   homoserine [mitochondria] -> homoserine [cytosol] Closed in the default model.

3229. Transport of Phosphatidyl Glycerol Phosphate, Mitochondrial (MAR11363), EC 6.2.1.2
   PGP-CL pool [mitochondria] -> PGP-CL pool [cytosol] Closed in the default model.

3230. Transport of O-Methylhippurate, Extracellular (MAR11364)
   O-methylhippurate [cytosol] <-> O-methylhippurate [extracellular]
   Evidence: PMID 4436409

3231. Transport of Prostaglandin E2, Mitochondrial (MAR11367)
   prostaglandin E2 [mitochondria] -> prostaglandin E2 [cytosol] Closed in the default model.

3232. Transport of 5Alpha-Cholest-7-En-3Beta-Ol, Endoplasmatic Reticulum (MAR11370)
   lathosterol [cytosol] -> lathosterol [endoplasmic reticulum] Closed in the default model.

3233. Transport of Phosphatidylglycerol, Endoplasmatic Reticulum (MAR11371)
   PG-CL pool [mitochondria] -> PG-CL pool [cytosol] Closed in the default model.

3234. Phosphatidylglycerol Transport (MAR01607), EC 3.1.3.18
   PG-CL pool [extracellular] <-> PG-CL pool [cytosol]
   Evidence: PMID 2164460, 6290284

3235. Phosphatidylglycerol Transport by ABCa3 (MAR09897)
   ATP [cytosol] + H2O [cytosol] + PG-CL pool [cytosol] -> ADP [cytosol] + H+ [cytosol] + Pi [cytosol] + PG-CL pool [extracellular]
   Genes: ABCA3 Closed in the default model.

3236. Transport of Phosphorylase-Limit Dextrin (MAR11372)
   glycogenin G4G4 [cytosol] <-> glycogenin G4G4 [extracellular]

3237. Transport of 3Alpha, 7Alpha-Dihydroxy-5Beta-Cholestanate, Active Transport (MAR11374)
   3alpha,7alpha-dihydroxy-5beta-cholestanate [cytosol] + ATP [cytosol] + H2O [cytosol] -> ADP [cytosol] + H+ [cytosol] + Pi [cytosol] + 3alpha,7alpha-dihydroxy-5beta-cholestanate [extracellular]
   Genes: ABCB11 or ABCC3 or ABCC11
   Evidence: PMID 19498215

3238. Transport of 3Alpha, 7Alpha-Dihydroxy-5Beta-Cholestanate, Sodium Symport (MAR11375)
   3alpha,7alpha-dihydroxy-5beta-cholestanate [cytosol] + Na+ [cytosol] <-> Na+ [extracellular] + 3alpha,7alpha-dihydroxy-5beta-cholestanate [extracellular]
   Genes: SLC10A1
   Evidence: PMID 19498215

3239. Transport of 3Alpha, 7Alpha, 12Alpha-Trihydroxy-5Beta-Cholestanoate, Active Transport (MAR11377)
   3alpha,7alpha,12alpha-trihydroxy-5beta-cholestanate [cytosol] + ATP [cytosol] + H2O [cytosol] -> ADP [cytosol] + H+ [cytosol] + Pi [cytosol] + 3alpha,7alpha,12alpha-trihydroxy-5beta-cholestanate [extracellular]
   Genes: ABCB11 or ABCC3 or ABCC11
   Evidence: PMID 19498215

3240. Transport of 3Alpha, 7Alpha, 12Alpha-Trihydroxy-5Beta-Cholestanoate, Sodium Symport (MAR11378)
   3alpha,7alpha,12alpha-trihydroxy-5beta-cholestanate [cytosol] + Na+ [cytosol] <-> Na+ [extracellular] + 3alpha,7alpha,12alpha-trihydroxy-5beta-cholestanate [extracellular]
   Genes: SLC10A1
   Evidence: PMID 19498215

3241. Transport of 5Beta-Cholestane-3Alpha, 7Alpha, 26-Triol, Active Transport (MAR11380)
   5beta-cholestane-3alpha,7alpha,26-triol [cytosol] + ATP [cytosol] + H2O [cytosol] -> ADP [cytosol] + H+ [cytosol] + Pi [cytosol] + 5beta-cholestane-3alpha,7alpha,26-triol [extracellular]
   Genes: ABCB11 or ABCC3 or ABCC11
   Evidence: PMID 19498215

3242. Transport of 5Beta-Cholestane-3Alpha, 7Alpha, 26-Triol, Sodium Symport (MAR11381)
   5beta-cholestane-3alpha,7alpha,26-triol [cytosol] + Na+ [cytosol] <-> Na+ [extracellular] + 5beta-cholestane-3alpha,7alpha,26-triol [extracellular]
   Genes: SLC10A1
   Evidence: PMID 19498215

3243. Transport of 7-Ketolithocholate, Active Transport (MAR11388)
   ATP [cytosol] + H2O [cytosol] + 7-Ketolithocholate [cytosol] -> ADP [cytosol] + H+ [cytosol] + Pi [cytosol] + 7-Ketolithocholate [extracellular]
   Genes: ABCB11 or ABCC3 or ABCC11
   Evidence: PMID 19498215

3244. Transport of 7-Ketolithocholate, Sodium Symport (MAR11389)
   Na+ [cytosol] + 7-Ketolithocholate [cytosol] <-> Na+ [extracellular] + 7-Ketolithocholate [extracellular]
   Genes: SLC10A1
   Evidence: PMID 19498215

3245. Transport of Glycylleucine by the Apical Pept1 Amino Acid Transporters (MAR11412)
   H+ [extracellular] + Glycylleucine [extracellular] -> H+ [cytosol] + Glycylleucine [cytosol]
   Genes: SLC15A1
   Evidence: PMID 7858848, 14965252, 14977407, 10330047

3246. Transport of Phenylpyruvate via Proton Symport (MAR11442)
   H+ [extracellular] + phenylpyruvate [extracellular] <-> H+ [cytosol] + phenylpyruvate [cytosol]
   Genes: SLC16A7 or SLC16A3 or SLC16A1
   Evidence: PMID 4418160

3247. Transport of Phenylpyruvate via Proton Symport, Mitochondrial (MAR11443)
   H+ [mitochondria] + phenylpyruvate [mitochondria] <-> H+ [cytosol] + phenylpyruvate [cytosol]
   Genes: MPC1 and MPC2
   Evidence: PMID 22883228, 25748677

3248. Transport 3-Methoxy-4-Hydroxymandelate, Extracellular (MAR11445)
   vanillylmandelate [cytosol] -> vanillylmandelate [extracellular]
   Evidence: PMID 15317907

3249. Transport of Glyoxylate, Extracellular (MAR11447)
   glyoxalate [cytosol] -> glyoxalate [extracellular]
   Evidence: PMID 17055076, 23966945

3250. 2-Methylbutyrylglycine Transport, Mitochondrial (MAR11449)
   2-methylbutyrylglycine [mitochondria] -> 2-methylbutyrylglycine [cytosol] Closed in the default model.

3251. 3-Methyl-Crotonyl-Glycine Transport, Mitochondrial (MAR11452)
   3-methylcrotonoylglycine [mitochondria] -> 3-methylcrotonoylglycine [cytosol] Closed in the default model.

3252. Isovalerylglycine Transport, Mitochondrial (MAR11455)
   isovalerylglycine [mitochondria] -> isovalerylglycine [cytosol]

3253. Transport of N-Acetyl-Tyrosine into Cytosol (MAR11459)
   N-Acetyl-Tyrosine [mitochondria] -> N-Acetyl-Tyrosine [cytosol]
   Evidence: PMID 7705801, 2507878, 11005799 Closed in the default model.

3254. Secretion of N-Acetyl-Tyrosine (MAR11460)
   N-Acetyl-Tyrosine [cytosol] -> N-Acetyl-Tyrosine [extracellular]
   Evidence: PMID 7705801, 2507878, 11005799 Closed in the default model.

3255. Transport of Succinylacetone (MAR11465)
   Succinylacetone [cytosol] -> Succinylacetone [extracellular]

3256. Transport of Acetyl-Vanilalanine (MAR11471)
   N-Acetylvanilalanine [mitochondria] -> N-Acetylvanilalanine [cytosol] Closed in the default model.

3257. Secretion of Acetyl-Vanilalanine (MAR11472)
   N-Acetylvanilalanine [cytosol] -> N-Acetylvanilalanine [extracellular] Closed in the default model.

3258. Secretion of Vanil-Lactate (MAR11473)
   Vanil-Lactate [cytosol] -> Vanil-Lactate [extracellular] Closed in the default model.

3259. Transport of 2-Hydroxy-3-Methyl-Valerate (MAR11477)
   2-Hydroxy-3-Methyl-Valerate [cytosol] -> 2-Hydroxy-3-Methyl-Valerate [extracellular] Closed in the default model.

3260. Transport of 2-Hydroxy-Isovalerate (MAR11480)
   2-Hydroxy-Isovalerate [cytosol] <-> 2-Hydroxy-Isovalerate [extracellular]

3261. Transport of 2-Methyl-3-Hydroxy-Butyrate, Mitochondrial (MAR11483)
   2-Methyl-3-Hydroxy-Butyrate [mitochondria] -> 2-Methyl-3-Hydroxy-Butyrate [cytosol] Closed in the default model.

3262. Transport of 2-Methyl-3-Hydroxy-Butyrate, Extracellular (MAR11484)
   2-Methyl-3-Hydroxy-Butyrate [cytosol] -> 2-Methyl-3-Hydroxy-Butyrate [extracellular] Closed in the default model.

3263. Transport of 2-Methyl-3-Oxo-Valerate, Mitochondrial (MAR11488)
   2-Methyl-3-Oxo-Valerate [mitochondria] -> 2-Methyl-3-Oxo-Valerate [cytosol]

3264. Transport of 2-Methyl-3-Hydroxy-Valerate (MAR11490)
   2-Methyl-3-Hydroxy-Valerate [cytosol] -> 2-Methyl-3-Hydroxy-Valerate [extracellular]

3265. Transport of 3-Hydroxy-3-Methyl-Glutarate (MAR11493)
   3-Hydroxy-3-Methyl-Glutarate [cytosol] -> 3-Hydroxy-3-Methyl-Glutarate [extracellular]

3266. Transport of 3-Methyl-Glutaconate, Mitochondrial (MAR11496)
   3-Methyl-Glutaconate [mitochondria] -> 3-Methyl-Glutaconate [cytosol] Closed in the default model.

3267. Transport of 3-Methyl-Glutaconate, Extracellular (MAR11497)
   3-Methyl-Glutaconate [cytosol] -> 3-Methyl-Glutaconate [extracellular] Closed in the default model.

3268. Transport of 3-Methyl-Glutarate (MAR11500)
   3-Methyl-Glutarate [cytosol] -> 3-Methyl-Glutarate [extracellular] Closed in the default model.

3269. Transport of Propionyl-Glycine, Mitochondrial (MAR11503)
   Propionyl-Glycine [mitochondria] -> Propionyl-Glycine [cytosol] Closed in the default model.

3270. Transport of Propionyl-Glycine, Extracellular (MAR11504)
   Propionyl-Glycine [cytosol] -> Propionyl-Glycine [extracellular] Closed in the default model.

3271. Transport of Mevalonate-Lactone (MAR11507)
   Mevalonate-Lactone [cytosol] -> Mevalonate-Lactone [extracellular]
   Evidence: PMID 11522061 Closed in the default model.

3272. Transport of Tiglylglycine, Mitochondrial (MAR11510)
   Tiglyl Glycine [mitochondria] -> Tiglyl Glycine [cytosol] Closed in the default model.

3273. Transport of Tiglylglycine, Extracellular (MAR11511)
   Tiglyl Glycine [cytosol] -> Tiglyl Glycine [extracellular] Closed in the default model.

3274. Transport of 3-Hydroxy-Glutarate, Mitochondrial (MAR11516)
   3-Hydroxy-Glutarate [mitochondria] -> 3-Hydroxy-Glutarate [cytosol]
   Evidence: PMID 16573641, 18348873, 16111821

3275. Transport of 3-Hydroxy-Glutarate, Extracellular (MAR11517)
   3-Hydroxy-Glutarate [cytosol] -> 3-Hydroxy-Glutarate [extracellular]
   Evidence: PMID 16573641, 18348873, 16111821

3276. Transport of Glutaconate, Mitochondrial (MAR11522)
   Glutaconate [mitochondria] -> Glutaconate [cytosol]
   Evidence: PMID 15922108 Closed in the default model.

3277. Transport of Glutaconate, Extracellular (MAR11523)
   Glutaconate [cytosol] -> Glutaconate [extracellular]
   Evidence: PMID 15922108 Closed in the default model.

3278. Transport of 3-Hydroxy-Isovalerate, Mitochondrial (MAR11526)
   3-Hydroxyisovaleric Acid [mitochondria] -> 3-Hydroxyisovaleric Acid [cytosol]
   Evidence: PMID 4684367, 7116632 Closed in the default model.

3279. Transport of 3-Hydroxy-Isovalerate, Extracellular (MAR11527)
   3-Hydroxyisovaleric Acid [cytosol] -> 3-Hydroxyisovaleric Acid [extracellular]
   Evidence: PMID 4684367, 7116632 Closed in the default model.

3280. Transport of 3-Hydroxy-Adipate, Peroxisomal (MAR11531)
   3-Hydroxy-Adipate [peroxisome] -> 3-Hydroxy-Adipate [cytosol]
   Evidence: PMID 2739576

3281. Transport of 3-Hydroxy-Adipate, Extracellular (MAR11532)
   3-Hydroxy-Adipate [cytosol] -> 3-Hydroxy-Adipate [extracellular]
   Evidence: PMID 2739576

3282. Transportof 3-Hydroxy-Sebacic Acid, Peroxisomal (MAR11536)
   3-Hydroxy-Sebacic Acid [peroxisome] -> 3-Hydroxy-Sebacic Acid [cytosol]
   Evidence: PMID 8295400, 14708889, 1444166

3283. Transport of 3-Hydroxy-Sebacic Acid, Extracellular (MAR11537), EC 2.3.1.1
   3-Hydroxy-Sebacic Acid [cytosol] -> 3-Hydroxy-Sebacic Acid [extracellular]
   Evidence: PMID 8295400, 14708889, 1444166

3284. Transport of 3-Hydoxy-Suberic Acid, Peroxisomal (MAR11541)
   3-Hydoxy-Suberic Acid [peroxisome] -> 3-Hydoxy-Suberic Acid [cytosol]
   Evidence: PMID 2001377

3285. Transport of 3-Hydoxy-Suberic Acid, Extracellular (MAR11542)
   3-Hydoxy-Suberic Acid [cytosol] -> 3-Hydoxy-Suberic Acid [extracellular]
   Evidence: PMID 2001377

3286. Transport of 5-Hydroxy-Hexanoate, Extracellular (MAR11546), EC 2.6.1.2
   5-Hydroxyhexanoic Acid [cytosol] -> 5-Hydroxyhexanoic Acid [extracellular]
   Evidence: PMID 8371066 Closed in the default model.

3287. Transport of 7-Hydroxy-Octanoate, Extracellular (MAR11549)
   7-Hydroxy-Octanoate [cytosol] -> 7-Hydroxy-Octanoate [extracellular]
   Evidence: PMID 8799296, 2094705 Closed in the default model.

3288. Transport of Ethylmalonic Acid (MAR11553)
   Ethylmalonic Acid [cytosol] -> Ethylmalonic Acid [extracellular]
   Evidence: PMID 500826, 8283379, 22133302, 8725270 Closed in the default model.

3289. Transport of Hexanoyl-Glycine (MAR11556)
   Hexanoyl-Glycine [cytosol] -> Hexanoyl-Glycine [extracellular]
   Evidence: PMID 500826, 8283379, 22133302, 8725270 Closed in the default model.

3290. Transport of Methyl-Succinate (MAR11560)
   Methyl-Succinate [cytosol] -> Methyl-Succinate [extracellular]
   Evidence: PMID 8799296, 2094705 Closed in the default model.

3291. Transport of Suberyl-Glycine (MAR11563)
   Suberyl-Glycine [cytosol] -> Suberyl-Glycine [extracellular]
   Evidence: PMID 2775902, 947635 Closed in the default model.

3292. Transport of 4-Hydroxy-Butyrate, Mitochondrial (MAR11566)
   4-Hydroxy-Butyrate [mitochondria] -> 4-Hydroxy-Butyrate [cytosol]
   Evidence: PMID 9553943, 3126356

3293. Transport of 4-Hydroxy-Butyrate, Extracellular (MAR11567)
   4-Hydroxy-Butyrate [cytosol] -> 4-Hydroxy-Butyrate [extracellular]
   Evidence: PMID 9553943, 3126356

3294. 1-Alkyl 2-Acylglycerol 3-Phosphocholine Transport (MAR11572), EC 3.6.3.44, 3.6.3.1
   1-alkyl-2-lysoglycerol-3-phosphocholine [cytosol] + ATP [cytosol] + H2O [cytosol] -> 1-alkyl-2-lysoglycerol-3-phosphocholine [extracellular] + ADP [cytosol] + H+ [cytosol] + Pi [cytosol]
   Genes: ABCB4 or ATP8B1 or ATP8B2 or ABCA1 or ATP10A
   Evidence: PMID 9070263, 11355874, 25947375 Closed in the default model.

3295. Transport of 1-Alkyl 2-Acteylglycerol 3-Phosphocholine (MAR11582), EC 3.6.3.44, 3.6.3.1
   2-acetyl-1-alkyl-sn-glycero-3-phosphocholine [cytosol] + ATP [cytosol] + H2O [cytosol] -> 2-acetyl-1-alkyl-sn-glycero-3-phosphocholine [extracellular] + ADP [cytosol] + H+ [cytosol] + Pi [cytosol]
   Genes: ABCB4 or ATP8B1 or ATP8B2 or ABCA1 or ATP10A
   Evidence: PMID 9070263, 11355874, 25947375 Closed in the default model.

3296. Transport of Sphingomyeline (MAR11629)
   SM pool [cytosol] -> SM pool [extracellular] Closed in the default model.

3297. Extracellular Transport of Digalactosylceramidesulfate, Active Transport (MAR11648), EC 3.6.3.44
   ATP [cytosol] + digalactosylceramidesulfate [cytosol] + H2O [cytosol] -> ADP [cytosol] + digalactosylceramidesulfate [extracellular] + H+ [cytosol] + Pi [cytosol]
   Genes: ABCB1 or ABCC1

3298. Extracellular Transport of Sphingomyeline, Active Transport (MAR11695), EC 3.6.3.44
   ATP [cytosol] + H2O [cytosol] + SM pool [cytosol] -> ADP [cytosol] + H+ [cytosol] + Pi [cytosol] + SM pool [extracellular]
   Genes: ABCB1 or ABCC1

3299. Transport of 2-Hydroxy-Glutarate, Extracellular (MAR11733)
   2-Hydroxy-Glutarate [cytosol] -> 2-Hydroxy-Glutarate [extracellular]
   Evidence: PMID 16573641 Closed in the default model.

3300. Transport of Glutarate, Extracellular (MAR11735)
   Glutarate [cytosol] -> Glutarate [extracellular] Closed in the default model.

3301. Transport of 7Z, 10Z-Hexadecadienoic Acid into Cytosol (MAR11737)
   7Z,10Z-Hexadecadienoic Acid [mitochondria] + H+ [inner mitochondria] -> H+ [mitochondria] + 7Z,10Z-Hexadecadienoic Acid [cytosol]
   Genes: UCP1
   Evidence: PMID 20388489, 18628202, 11446442, 10428973

3302. Transport of 7Z, 10Z-Hexadecadienoic Acid into Extracellular Space (MAR11738)
   ATP [cytosol] + H2O [cytosol] + 7Z,10Z-Hexadecadienoic Acid [cytosol] -> ADP [cytosol] + H+ [cytosol] + Pi [cytosol] + 7Z,10Z-Hexadecadienoic Acid [extracellular]
   Evidence: PMID 24653705, 9831619, 5555776, 23104810

3303. Transport of 7, 10, 13-Hexadecatrienoic Acid into Cytosol (MAR11741)
   (Z,Z,Z)-7,10,13-Hexadecatrienoic Acid [mitochondria] + H+ [inner mitochondria] -> H+ [mitochondria] + (Z,Z,Z)-7,10,13-Hexadecatrienoic Acid [cytosol]
   Genes: UCP1
   Evidence: PMID 20388489, 18628202, 11446442, 10428973

3304. Transport of 7, 10, 13-Hexadecatrienoic Acid into Extracellular Space (MAR11742)
   ATP [cytosol] + H2O [cytosol] + (Z,Z,Z)-7,10,13-Hexadecatrienoic Acid [cytosol] -> ADP [cytosol] + H+ [cytosol] + Pi [cytosol] + (Z,Z,Z)-7,10,13-Hexadecatrienoic Acid [extracellular]
   Evidence: PMID 24653705, 9831619, 5555776, 23104810

3305. Transport of Trans-Delta-2-Heptadecanoic Acid, Mitochondrial (MAR11746)
   Trans-Delta-2-Heptadecanoic Acid [mitochondria] + H+ [inner mitochondria] -> H+ [mitochondria] + Trans-Delta-2-Heptadecanoic Acid [cytosol]
   Genes: UCP1
   Evidence: PMID 20388489, 18628202, 11446442, 10428973

3306. Transport of Trans-Delta-2-Heptadecanoic Acid, Extracellular (MAR11747)
   ATP [cytosol] + H2O [cytosol] + Trans-Delta-2-Heptadecanoic Acid [cytosol] -> ADP [cytosol] + H+ [cytosol] + Pi [cytosol] + Trans-Delta-2-Heptadecanoic Acid [extracellular]
   Evidence: PMID 24653705, 9831619, 5555776, 23104810

3307. Transport of Trans, Cis, Cis-2, 11, 14-Eicosatrienoic Acid (MAR11750)
   ATP [cytosol] + H2O [cytosol] + Trans,Cis,Cis-2,11,14-Eicosatrienoic Acid [cytosol] -> ADP [cytosol] + H+ [cytosol] + Pi [cytosol] + Trans,Cis,Cis-2,11,14-Eicosatrienoic Acid [extracellular]

3308. Transport of 5, 8, 11, 14, 17-Eicosapentenoic Acid, Mitochondrial (MAR11753)
   5,8,11,14,17-Eicosapentenoic Acid [mitochondria] + H+ [inner mitochondria] -> H+ [mitochondria] + 5,8,11,14,17-Eicosapentenoic Acid [cytosol]
   Genes: UCP1
   Evidence: PMID 20388489, 18628202, 11446442, 10428973

3309. Transport of 5, 8, 11, 14, 17-Eicosapentenoic Acid, Extracellular Space (MAR11754)
   ATP [cytosol] + H2O [cytosol] + 5,8,11,14,17-Eicosapentenoic Acid [cytosol] -> ADP [cytosol] + H+ [cytosol] + Pi [cytosol] + 5,8,11,14,17-Eicosapentenoic Acid [extracellular]
   Evidence: PMID 24653705, 9831619, 5555776, 23104810

3310. Transport of Androst-4-Ene-3, 17-Dione, Extracellular (MAR11757)
   4-androstene-3,17-dione [cytosol] + ATP [cytosol] + H2O [cytosol] -> ADP [cytosol] + H+ [cytosol] + Pi [cytosol] + 4-androstene-3,17-dione [extracellular]
   Genes: ABCB1
   Evidence: PMID 15290871

3311. Transport of 5Alpha-Androstane-3Alpha, 17Beta-Diol, Extracellular (MAR11761)
   5alpha-androstane-3alpha,17beta-diol [cytosol] + ATP [cytosol] + H2O [cytosol] -> ADP [cytosol] + H+ [cytosol] + Pi [cytosol] + 5alpha-androstane-3alpha,17beta-diol [extracellular]
   Genes: ABCB1
   Evidence: PMID 15290871

3312. Transport of 2-Hydroxyestradiol-17Beta, Extracellular (MAR11762)
   2-hydroxyestradiol-17beta [cytosol] + ATP [cytosol] + H2O [cytosol] -> ADP [cytosol] + H+ [cytosol] + Pi [cytosol] + 2-hydroxyestradiol-17beta [extracellular]
   Genes: ABCB1
   Evidence: PMID 15290871

3313. Transport of 2-Methoxyestrone, Extracellular (MAR11763)
   2-methoxyestrone [cytosol] + ATP [cytosol] + H2O [cytosol] -> ADP [cytosol] + H+ [cytosol] + Pi [cytosol] + 2-methoxyestrone [extracellular]
   Genes: ABCB1
   Evidence: PMID 15290871

3314. Transport of 2-Methoxyestradiol-17Beta, Extracellular (MAR11764)
   2-methoxyestradiol-17beta [cytosol] + ATP [cytosol] + H2O [cytosol] -> ADP [cytosol] + H+ [cytosol] + Pi [cytosol] + 2-methoxyestradiol-17beta [extracellular]
   Genes: ABCB1
   Evidence: PMID 15290871

3315. Transport of 21-Hydroxyallopregnanolone, Extracellular (MAR11765)
   21-hydroxyallopregnanolone [cytosol] + ATP [cytosol] + H2O [cytosol] -> ADP [cytosol] + H+ [cytosol] + Pi [cytosol] + 21-hydroxyallopregnanolone [extracellular]
   Genes: ABCB1
   Evidence: PMID 15290871

3316. Transport of 11-Deoxycortisol, Extracellular (MAR11766)
   11-deoxycortisol [cytosol] + ATP [cytosol] + H2O [cytosol] -> ADP [cytosol] + H+ [cytosol] + Pi [cytosol] + 11-deoxycortisol [extracellular]
   Genes: ABCB1
   Evidence: PMID 15290871

3317. Transport of 11-Deoxycorticosterone, Extracellular (MAR11767)
   11-deoxycorticosterone [cytosol] + ATP [cytosol] + H2O [cytosol] -> ADP [cytosol] + H+ [cytosol] + Pi [cytosol] + 11-deoxycorticosterone [extracellular]
   Genes: ABCB1
   Evidence: PMID 15290871

3318. Transport of Pregnenolone, Extracellular (MAR11768)
   ATP [cytosol] + H2O [cytosol] + pregnenolone [cytosol] -> ADP [cytosol] + H+ [cytosol] + Pi [cytosol] + pregnenolone [extracellular]
   Genes: ABCB1
   Evidence: PMID 15290871

3319. Transport of Allopregnanolone, Extracellular (MAR11769)
   allopregnanolone [cytosol] + ATP [cytosol] + H2O [cytosol] -> ADP [cytosol] + H+ [cytosol] + Pi [cytosol] + allopregnanolone [extracellular]
   Genes: ABCB1
   Evidence: PMID 15290871

3320. Transport of 17Alpha-Hydroxyprogesterone, Extracellular (MAR11770)
   17alpha-hydroxyprogesterone [cytosol] + ATP [cytosol] + H2O [cytosol] -> ADP [cytosol] + H+ [cytosol] + Pi [cytosol] + 17alpha-hydroxyprogesterone [extracellular]
   Genes: ABCB1
   Evidence: PMID 15290871

3321. Transport of 17Alpha-Hydroxypregnenolone, Extracellular (MAR11771)
   17alpha-hydroxypregnenolone [cytosol] + ATP [cytosol] + H2O [cytosol] -> ADP [cytosol] + H+ [cytosol] + Pi [cytosol] + 17alpha-hydroxypregnenolone [extracellular]
   Genes: ABCB1
   Evidence: PMID 15290871

3322. Transport of 5Alpha-Pregnane-3, 20-Dione, Extracellular (MAR11772)
   5alpha-pregnane-3,20-dione [cytosol] + ATP [cytosol] + H2O [cytosol] -> ADP [cytosol] + H+ [cytosol] + Pi [cytosol] + 5alpha-pregnane-3,20-dione [extracellular]
   Genes: ABCB1
   Evidence: PMID 15290871

3323. Transport of Pregnenolone Sulfate, Extracellular (MAR11773)
   ATP [cytosol] + H2O [cytosol] + pregnenolone sulfate [cytosol] -> ADP [cytosol] + H+ [cytosol] + Pi [cytosol] + pregnenolone sulfate [extracellular]
   Genes: ABCB1
   Evidence: PMID 15290871

3324. Transport of 17Alpha-Hydroxypregnenolone Sulfate, Extracellular (MAR11774)
   17alpha-hydroxypregnenolone sulfate [cytosol] + ATP [cytosol] + H2O [cytosol] -> ADP [cytosol] + H+ [cytosol] + Pi [cytosol] + 17alpha-hydroxypregnenolone sulfate [extracellular]
   Genes: ABCB1
   Evidence: PMID 15290871

3325. Transport (ATP-Dependent) into Extracellular Space (MAR11778), EC 3.6.3.44
   4-hydroxy-2-nonenal [cytosol] + ATP [cytosol] + H2O [cytosol] -> ADP [cytosol] + H+ [cytosol] + Pi [cytosol] + 4-hydroxy-2-nonenal [extracellular]
   Genes: ABCC1
   Evidence: PMID 17121932

3326. Transport by Glut-5 Transporter into Extracellular Space (MAR11779)
   D-glucarate [extracellular] -> D-glucarate [cytosol]
   Genes: SLC2A5
   Evidence: PMID 23084044 Closed in the default model.

3327. 2-Hydroxyphenylacetate Proton Symport, Cytosol (MAR11780), EC 3.6.3.44
   2-hydroxyphenylacetate [cytosol] + H+ [cytosol] <-> H+ [extracellular] + 2-hydroxyphenylacetate [extracellular]
   Genes: SLC16A1
   Evidence: PMID 15686408

3328. N (8)-Acetylspermidinium Transport, Cytosol (MAR11781)
   N8-acetylspermidine [cytosol] <-> N8-acetylspermidine [extracellular]
   Genes: SLC22A1
   Evidence: PMID 23851697

3329. Facilitated Diffusion Through Uniport Oct2 into Extracellular Space (MAR11783)
   N-methylsalsolinol [cytosol] -> N-methylsalsolinol [extracellular]
   Genes: SLC22A2
   Evidence: PMID 17460754 Closed in the default model.

3330. Transport by Pmat Transporter into Extracellular Space (MAR11790), EC 3.6.3.44
   H+ [cytosol] + N-methylsalsolinol [cytosol] <-> H+ [extracellular] + N-methylsalsolinol [extracellular]
   Genes: SLC29A4
   Evidence: PMID 26376205

3331. Facilitated Diffusion Through Uniport Oct2 into Extracellular Space (MAR11784), EC 3.6.3.44
   salsolinol [cytosol] <-> salsolinol [extracellular]
   Genes: SLC22A2
   Evidence: PMID 17460754

3332. Transport by Monocarboxylate Transporter-2 into Extracellular Space (MAR11785)
   H+ [extracellular] + 2-oxobutyrate [extracellular] <-> 2-oxobutyrate [cytosol] + H+ [cytosol]
   Genes: SLC16A7
   Evidence: PMID 9786900, 17502341

3333. MAR05348
   2-oxobutyrate [cytosol] + H+ [cytosol] -> 2-oxobutyrate [mitochondria] + H+ [mitochondria]
   Genes: SLC16A8 or SLC16A6 or SLC16A7 or SLC16A3 or SLC16A1 or SLC16A4 or SLC16A5
   Evidence: PMID 12107270, 12739169, 12829793, 17245649, 18375207, 8476015, 8557697, 9786900

3334. MAR05349
   2-oxobutyrate [mitochondria] + H+ [inner mitochondria] -> 2-oxobutyrate [cytosol] + H+ [mitochondria]
   Genes: SLC16A8 or SLC16A6 or SLC16A7 or SLC16A3 or SLC16A1 or SLC16A4 or SLC16A5
   Evidence: PMID 17603022, 6240978, 7876265 Closed in the default model.

3335. Transport by ABCg2 into Extracellular Space (MAR11786), EC 3.6.3.44
   ATP [cytosol] + H2O [cytosol] + protoporphyrin [cytosol] -> ADP [cytosol] + H+ [cytosol] + Pi [cytosol] + protoporphyrin [extracellular]
   Genes: ABCG2
   Evidence: PMID 20705604

3336. Tyraminium Proton Symport, Cytosol (MAR11788), EC 3.6.3.44
   H+ [cytosol] + tyramine [cytosol] <-> H+ [extracellular] + tyramine [extracellular]
   Genes: SLC29A4
   Evidence: PMID 16099839

3337. Tryptaminium Transport, Cytosol (MAR11789)
   H+ [cytosol] + tryptamine [cytosol] <-> H+ [extracellular] + tryptamine [extracellular]
   Genes: SLC29A4
   Evidence: PMID 16099839, 22396231

3338. Transport in via Sodium Symport into Extracellular Space (MAR11791)
   Na+ [extracellular] + selenomethionine [extracellular] -> Na+ [cytosol] + selenomethionine [cytosol]
   Genes: (CLTRN and SLC6A19) or (ACE2 and SLC6A19) or SLC38A1 or SLC38A2 or SLC22A5 or SLC6A14
   Evidence: PMID 2723818 Closed in the default model.

3339. Assumed Passive Diffusion into Extracellular Space (MAR11960)
   selenomethionine [extracellular] <-> selenomethionine [cytosol]

3340. Transport (ATP-Dependent) into Extracellular Space (MAR11793)
   5(S)-HEPE [cytosol] + ATP [cytosol] + H2O [cytosol] -> ADP [cytosol] + H+ [cytosol] + Pi [cytosol] + 5(S)-HEPE [extracellular]
   Genes: ABCC1 or ABCC4
   Evidence: PMID 18353444, 23945567

3341. Transport (ATP-Dependent) into Extracellular Space (MAR11794), EC 3.6.3.44
   5,15-DiHETE [cytosol] + ATP [cytosol] + H2O [cytosol] -> ADP [cytosol] + H+ [cytosol] + Pi [cytosol] + 5,15-DiHETE [extracellular]
   Genes: ABCC1 or ABCC4
   Evidence: PMID 18353444, 23945567

3342. Transport (ATP-Dependent) into Extracellular Space (MAR11795)
   15-deoxy-prostaglandin J2 [cytosol] + ATP [cytosol] + H2O [cytosol] -> ADP [cytosol] + H+ [cytosol] + Pi [cytosol] + 15-deoxy-prostaglandin J2 [extracellular]
   Genes: ABCC1 or ABCC4
   Evidence: PMID 12835412, 18353444

3343. Transport (ATP-Dependent) into Extracellular Space (MAR11796), EC 3.6.3.44
   11-dehydro-thromboxane B2 [cytosol] + ATP [cytosol] + H2O [cytosol] -> ADP [cytosol] + H+ [cytosol] + Pi [cytosol] + 11-dehydro-thromboxane B2 [extracellular]
   Genes: ABCC1 or ABCC4
   Evidence: PMID 12835412, 18353444

3344. Transport by Ent1/Ent2 into Extracellular Space (MAR11801)
   quinonoid dihydrobiopterin [extracellular] <-> quinonoid dihydrobiopterin [cytosol]
   Genes: SLC29A1 or SLC29A2
   Evidence: PMID 20956085

3345. Export Mediated by ATP Binding Cassette (ABC) Transporters (MAR11802), EC 3.6.3.44
   ATP [cytosol] + H2O [cytosol] + sphingosine-1-phosphate [cytosol] -> ADP [cytosol] + H+ [cytosol] + Pi [cytosol] + sphingosine-1-phosphate [extracellular]
   Genes: ABCC1 or ABCA1

3346. Tyraminium Transport, Cytosol (MAR11806), EC 3.6.3.44
   tyramine [cytosol] -> tyramine [extracellular]
   Genes: SLC22A2 or SLC22A3 or SLC22A1
   Evidence: PMID 16722235 Closed in the default model.

3347. Facilitated Diffusion Through Uniport Octs Transporters into Extracellular Space (MAR11807)
   1,3-diaminopropane [cytosol] <-> 1,3-diaminopropane [extracellular]
   Genes: SLC22A2 or SLC22A3 or SLC22A1
   Evidence: PMID 23458604, 21128598

3348. (3, 4-Dihydroxyphenyl)Acetate (Dopac) Transport, Cytosol (MAR11812)
   3,4-dihydroxyphenylacetate [cytosol] <-> 3,4-dihydroxyphenylacetate [extracellular]
   Genes: SLC22A8 or SLC22A6
   Evidence: PMID 14737013

3349. 3, 4-Dihydroxymandelate Transport, Cytosol (MAR11813)
   3,4-dihydroxymandelate [cytosol] <-> 3,4-dihydroxymandelate [extracellular]
   Genes: SLC22A8 or SLC22A6
   Evidence: PMID 14737013

3350. 5-Methoxytryptophol Transport, Cytosol (MAR11814)
   5-methoxytryptophol [cytosol] <-> 5-methoxytryptophol [extracellular]
   Genes: SLC22A8 or SLC22A6
   Evidence: PMID 14737013

3351. Transport of Isobutyrylglycine into Cytosol (MAR11816)
   isobutyrylglycine [mitochondria] -> isobutyrylglycine [cytosol]
   Evidence: PMID 20836999 Closed in the default model.

3352. Transport of Isobutyrylglycine into Extracellular Space (MAR11817), EC 3.1.2.2
   isobutyrylglycine [cytosol] -> isobutyrylglycine [extracellular]
   Evidence: PMID 20836999 Closed in the default model.

3353. Transport of N-Acetyl-L-Cysteine into Cytosol (MAR11819)
   N-acetyl-L-cysteine [mitochondria] <-> N-acetyl-L-cysteine [cytosol]

3354. Transport of N-Acetyl-L-Cysteine into Extracellular Space (MAR11820)
   N-acetyl-L-cysteine [cytosol] <-> N-acetyl-L-cysteine [extracellular]

3355. Transport of Trans-4-Coumarate, Mitochondrial (MAR11822)
   4-coumarate [mitochondria] -> 4-coumarate [cytosol] Closed in the default model.

3356. Transport of 4-Hydroxybenzoate, Extracellular Space (MAR11824)
   4-hydroxybenzoate [cytosol] -> 4-hydroxybenzoate [extracellular]

3357. Transport of Succinic Semialdehyde, Mitochondrial (MAR11825)
   succinate semialdehyde [mitochondria] -> succinate semialdehyde [cytosol] Closed in the default model.

3358. Transport of Succinic Semialdehyde, Extracellular Space (MAR11826), EC 3.1.2.2
   succinate semialdehyde [cytosol] -> succinate semialdehyde [extracellular] Closed in the default model.

3359. Transport of 15(R)-HEPE, Endoplasmatic Reticulum, Active Transport (MAR11828)
   15(R)-HEPE [endoplasmic reticulum] + ATP [endoplasmic reticulum] + H2O [endoplasmic reticulum] -> 15(R)-HEPE [cytosol] + ADP [endoplasmic reticulum] + H+ [endoplasmic reticulum] + Pi [endoplasmic reticulum]
   Evidence: PMID 24653705, 9831619, 5555776, 23104810 Closed in the default model.

3360. Transport of 15(R)-HEPE, Extracellular Space, Active Transport (MAR11829), EC 3.1.2.2
   15(R)-HEPE [cytosol] + ATP [cytosol] + H2O [cytosol] -> ADP [cytosol] + H+ [cytosol] + Pi [cytosol] + 15(R)-HEPE [extracellular]
   Evidence: PMID 24653705, 9831619, 5555776, 23104810

3361. Transport of Succinic Semialdehyde, Mitochondrial (MAR11831)
   ecgonine-methyl ester [endoplasmic reticulum] <-> ecgonine-methyl ester [cytosol]

3362. Transport of Succinic Semialdehyde, Extracellular Space (MAR11832)
   ecgonine-methyl ester [cytosol] <-> ecgonine-methyl ester [extracellular]

3363. Transport of 12 Hydroxy Arachidonic Acid, Endoplasmatic Reticulum, Active Transport (MAR11834)
   12-hydroxy-arachidonate [endoplasmic reticulum] + ATP [endoplasmic reticulum] + H2O [endoplasmic reticulum] -> ADP [endoplasmic reticulum] + H+ [endoplasmic reticulum] + Pi [endoplasmic reticulum] + 12-hydroxy-arachidonate [cytosol]
   Evidence: PMID 9831619, 5555776, 23104810

3364. Transport of 12 Hydroxy Arachidonic Acid, Extracellular Space, Active Transport (MAR11835)
   ATP [cytosol] + H2O [cytosol] + 12-hydroxy-arachidonate [cytosol] -> ADP [cytosol] + H+ [cytosol] + Pi [cytosol] + 12-hydroxy-arachidonate [extracellular]
   Evidence: PMID 9831619, 5555776, 23104810

3365. Transport of 18 Hydroxy Arachidonic Acid, Endoplasmatic Reticulum, Active Transport (MAR11837)
   18-hydroxy-arachidonate [endoplasmic reticulum] + ATP [endoplasmic reticulum] + H2O [endoplasmic reticulum] -> ADP [endoplasmic reticulum] + H+ [endoplasmic reticulum] + Pi [endoplasmic reticulum] + 18-hydroxy-arachidonate [cytosol]
   Evidence: PMID 9831619, 5555776, 23104810

3366. Transport of 18 Hydroxy Arachidonic Acid, Extracellular Space, Active Transport (MAR11838)
   ATP [cytosol] + H2O [cytosol] + 18-hydroxy-arachidonate [cytosol] -> ADP [cytosol] + H+ [cytosol] + Pi [cytosol] + 18-hydroxy-arachidonate [extracellular]
   Evidence: PMID 9831619, 5555776, 23104810

3367. Transport of Squalene, Endoplasmatic Reticulum, within Chylomicron (MAR11840)
   squalene [endoplasmic reticulum] -> squalene [cytosol]
   Evidence: PMID 10998465 Closed in the default model.

3368. Transport of Squalene, Extracellular Space, within Chylomicron (MAR11841)
   squalene [cytosol] -> squalene [extracellular]
   Evidence: PMID 10998465

3369. Transport of 5-Guanidino-2-Oxopentanoic Acid, Peroxisomal (MAR11845)
   5-guanidino-2-oxopentanoate [peroxisome] <-> 5-guanidino-2-oxopentanoate [cytosol]

3370. Transport of 5-Guanidino-2-Oxopentanoic Acid, Extracellular (MAR11846)
   5-guanidino-2-oxopentanoate [cytosol] <-> 5-guanidino-2-oxopentanoate [extracellular]

3371. Transport of 3Beta-Hydroxyandrost-5-En-17-One (MAR11849)
   ATP [cytosol] + dehydroepiandrosterone [cytosol] + H2O [cytosol] -> ADP [cytosol] + H+ [cytosol] + Pi [cytosol] + dehydroepiandrosterone [extracellular]
   Evidence: PMID 15448171

3372. Transport of 16Alpha-Hydroxydehydroepiandrosterone, Endoplasmatic Reticulum (MAR11851)
   16alpha-hydroxydehydroepiandrosterone [endoplasmic reticulum] + ATP [cytosol] + H2O [cytosol] -> ADP [cytosol] + H+ [cytosol] + Pi [cytosol] + 16alpha-hydroxydehydroepiandrosterone [cytosol]
   Evidence: PMID 15290871

3373. Transport of 16Alpha-Hydroxydehydroepiandrosterone, Extracellular (MAR11758)
   ATP [cytosol] + H2O [cytosol] + 16alpha-hydroxydehydroepiandrosterone [cytosol] -> ADP [cytosol] + H+ [cytosol] + Pi [cytosol] + 16alpha-hydroxydehydroepiandrosterone [extracellular]
   Genes: ABCB1
   Evidence: PMID 15290871

3374. Transport of 5Alpha-Androstane-3, 17-Dione, Endoplasmatic Reticulum (MAR11854)
   5alpha-androstane-3,17-dione [endoplasmic reticulum] + ATP [cytosol] + H2O [cytosol] -> 5alpha-androstane-3,17-dione [cytosol] + ADP [cytosol] + H+ [cytosol] + Pi [cytosol]
   Evidence: PMID 15290871 Closed in the default model.

3375. Transport of 5Alpha-Androstane-3, 17-Dione, Extracellular (MAR11760)
   5alpha-androstane-3,17-dione [cytosol] + ATP [cytosol] + H2O [cytosol] -> ADP [cytosol] + H+ [cytosol] + Pi [cytosol] + 5alpha-androstane-3,17-dione [extracellular]
   Genes: ABCB1
   Evidence: PMID 15290871

3376. Transport of Estrone, Extracellular (MAR11857)
   ATP [cytosol] + estrone [cytosol] + H2O [cytosol] -> ADP [cytosol] + H+ [cytosol] + Pi [cytosol] + estrone [extracellular]
   Evidence: PMID 15290871, 11105986

3377. Transport of 2-Hydroxyestrone, Extracellular (MAR11859)
   2-hydroxyestrone [cytosol] + ATP [cytosol] + H2O [cytosol] -> ADP [cytosol] + H+ [cytosol] + Pi [cytosol] + 2-hydroxyestrone [extracellular]
   Evidence: PMID 15290871, 11105986

3378. Transport of Cholesterol-Ester-Palm, Endoplasmatic Reticulum, within Lipoproteins (MAR11872)
   cholesterol-ester-palm [endoplasmic reticulum] -> cholesterol-ester-palm [cytosol]
   Evidence: PMID 10998465 Closed in the default model.

3379. Transport of Cholesterol-Ester-Palm, Extracellular Space, within Lipoproteins (MAR11873)
   cholesterol-ester-palm [cytosol] -> cholesterol-ester-palm [extracellular]
   Evidence: PMID 10998465 Closed in the default model.

3380. Transport of (24S)-24-Hydroxycholesterol, Endoplasmatic Reticulum, within Lipoproteins (MAR11877)
   24-hydroxycholesterol [endoplasmic reticulum] -> 24-hydroxycholesterol [cytosol]
   Evidence: PMID 10998465 Closed in the default model.

3381. Transport of (24S)-24-Hydroxycholesterol, Extracellular Space, within Lipoproteins (MAR11878)
   24-hydroxycholesterol [cytosol] -> 24-hydroxycholesterol [extracellular]
   Evidence: PMID 10998465